Pathway: Valine, leucine and isoleucine degradation - Listeria monocytogenes SLCC2755 (serotype 1/2b)
KEGG pathway lmw00280
Organism: Listeria monocytogenes SLCC2755 (serotype 1/2b) (Prokaryotes > Bacteria > Bacilli > Listeria)
Projected from a reference pathway through KEGG orthologs, so not all of it need apply to this organism.
Class: Metabolism > Amino acid metabolism

Reactions:
  L-Leucine <=> 4-Methyl-2-oxopentanoate. L-Leucine + 2-Oxoglutarate <=> 4-Methyl-2-oxopentanoate + L-Glutamate (R01090, EC 2.6.1.42). Catalysed by branched-chain amino acid aminotransferase: ilvE (LMOSLCC2755_0980).
  4-Methyl-2-oxopentanoate + Thiamin diphosphate => 3-Methyl-1-hydroxybutyl-ThPP. 4-Methyl-2-oxopentanoate + Thiamin diphosphate <=> 3-Methyl-1-hydroxybutyl-ThPP + CO2 (R07601, EC 1.2.4.4). Catalysed by 2-oxoisovalerate dehydrogenase E1 component subunit alpha: bfmBAA (LMOSLCC2755_1374); 2-oxoisovalerate dehydrogenase E1 component subunit beta: bfmBAB (LMOSLCC2755_1375).
  3-Methyl-1-hydroxybutyl-ThPP + Enzyme N6-(lipoyl)lysine <=> [Dihydrolipoyllysine-residue (2-methylpropanoyl)transferase] S-(3-methylbutanoyl)dihydrolipoyllysine + Thiamin diphosphate (R07602, EC 1.2.4.4). Catalysed by 2-oxoisovalerate dehydrogenase E1 component subunit alpha: bfmBAA; 2-oxoisovalerate dehydrogenase E1 component subunit beta: bfmBAB.
  [Dihydrolipoyllysine-residue (2-methylpropanoyl)transferase] S-(3-methylbutanoyl)dihydrolipoyllysine => 3-Methylbutanoyl-CoA + Enzyme N6-(dihydrolipoyl)lysine. 3-Methylbutanoyl-CoA + Enzyme N6-(dihydrolipoyl)lysine <=> CoA + [Dihydrolipoyllysine-residue (2-methylpropanoyl)transferase] S-(3-methylbutanoyl)dihydrolipoyllysine (R04097, EC 2.3.1.168). Catalysed by 2-oxoisovalerate dehydrogenase E2 component (dihydrolipoyl transacylase): bfmBB (LMOSLCC2755_1376).
  Enzyme N6-(dihydrolipoyl)lysine => Enzyme N6-(lipoyl)lysine. Enzyme N6-(dihydrolipoyl)lysine + NAD+ <=> Enzyme N6-(lipoyl)lysine + NADH + H+ (R07618, EC 1.8.1.4). Catalysed by dihydrolipoyl dehydrogenase: LMOSLCC2755_1373, pdhD (LMOSLCC2755_1057).
  3-Methyl-2-oxobutanoic acid + Thiamin diphosphate => 2-Methyl-1-hydroxypropyl-ThPP. 3-Methyl-2-oxobutanoic acid + Thiamin diphosphate <=> 2-Methyl-1-hydroxypropyl-ThPP + CO2 (R07599, EC 1.2.4.4). Catalysed by 2-oxoisovalerate dehydrogenase E1 component subunit alpha: bfmBAA; 2-oxoisovalerate dehydrogenase E1 component subunit beta: bfmBAB.
  2-Methyl-1-hydroxypropyl-ThPP + Enzyme N6-(lipoyl)lysine <=> [Dihydrolipoyllysine-residue (2-methylpropanoyl)transferase] S-(2-methylpropanoyl)dihydrolipoyllysine + Thiamin diphosphate (R07600, EC 1.2.4.4). Catalysed by 2-oxoisovalerate dehydrogenase E1 component subunit alpha: bfmBAA; 2-oxoisovalerate dehydrogenase E1 component subunit beta: bfmBAB.
  (S)-3-Methyl-2-oxopentanoic acid + Thiamin diphosphate => 2-Methyl-1-hydroxybutyl-ThPP. (S)-3-Methyl-2-oxopentanoic acid + Thiamin diphosphate <=> 2-Methyl-1-hydroxybutyl-ThPP + CO2 (R07603, EC 1.2.4.4). Catalysed by 2-oxoisovalerate dehydrogenase E1 component subunit alpha: bfmBAA; 2-oxoisovalerate dehydrogenase E1 component subunit beta: bfmBAB.
  Enzyme N6-(lipoyl)lysine + 2-Methyl-1-hydroxybutyl-ThPP => [Dihydrolipoyllysine-residue (2-methylpropanoyl)transferase] S-(2-methylbutanoyl)dihydrolipoyllysine + Thiamin diphosphate. 2-Methyl-1-hydroxybutyl-ThPP + Enzyme N6-(lipoyl)lysine <=> [Dihydrolipoyllysine-residue (2-methylpropanoyl)transferase] S-(2-methylbutanoyl)dihydrolipoyllysine + Thiamin diphosphate (R07604, EC 1.2.4.4). Catalysed by 2-oxoisovalerate dehydrogenase E1 component subunit alpha: bfmBAA; 2-oxoisovalerate dehydrogenase E1 component subunit beta: bfmBAB.
  [Dihydrolipoyllysine-residue (2-methylpropanoyl)transferase] S-(2-methylbutanoyl)dihydrolipoyllysine => (S)-2-Methylbutanoyl-CoA + Enzyme N6-(dihydrolipoyl)lysine. (S)-2-Methylbutanoyl-CoA + Enzyme N6-(dihydrolipoyl)lysine <=> CoA + [Dihydrolipoyllysine-residue (2-methylpropanoyl)transferase] S-(2-methylbutanoyl)dihydrolipoyllysine (R03174, EC 2.3.1.168). Catalysed by 2-oxoisovalerate dehydrogenase E2 component (dihydrolipoyl transacylase): bfmBB.
  Acetyl-CoA <=> Acetoacetyl-CoA. 2 Acetyl-CoA <=> CoA + Acetoacetyl-CoA (R00238, EC 2.3.1.9). Catalysed by acetyl-CoA C-acetyltransferase: LMOSLCC2755_1419.
  Acetyl-CoA + Acetoacetyl-CoA => (S)-3-Hydroxy-3-methylglutaryl-CoA. (S)-3-Hydroxy-3-methylglutaryl-CoA + CoA <=> Acetyl-CoA + H2O + Acetoacetyl-CoA (R01978, EC 2.3.3.10). Catalysed by hydroxymethylglutaryl-CoA synthase: mvaS (LMOSLCC2755_1420).
  [Dihydrolipoyllysine-residue (2-methylpropanoyl)transferase] S-(2-methylpropanoyl)dihydrolipoyllysine => 2-Methylpropanoyl-CoA + Enzyme N6-(dihydrolipoyl)lysine. 2-Methylpropanoyl-CoA + Enzyme N6-(dihydrolipoyl)lysine <=> CoA + [Dihydrolipoyllysine-residue (2-methylpropanoyl)transferase] S-(2-methylpropanoyl)dihydrolipoyllysine (R02662, EC 2.3.1.168). Catalysed by 2-oxoisovalerate dehydrogenase E2 component (dihydrolipoyl transacylase): bfmBB.
  (S)-3-Hydroxyisobutyrate <=> (S)-Methylmalonate semialdehyde. (S)-3-Hydroxyisobutyrate + NAD+ <=> (S)-Methylmalonate semialdehyde + NADH + H+ (R05066, EC 1.1.1.31). Catalysed by 3-hydroxyisobutyrate dehydrogenase: LMOSLCC2755_1007.
  L-Valine <=> 3-Methyl-2-oxobutanoic acid. L-Valine + 2-Oxoglutarate <=> 3-Methyl-2-oxobutanoic acid + L-Glutamate (R01214, EC 2.6.1.42). Catalysed by branched-chain amino acid aminotransferase: ilvE.
  2-Methyl-3-oxopropanoate => Propanoyl-CoA. 2-Methyl-3-oxopropanoate + CoA + NAD+ <=> Propanoyl-CoA + CO2 + NADH + H+ (R00922, EC 1.2.1.27). Catalysed by malonate-semialdehyde dehydrogenase (acetylating) / methylmalonate-semialdehyde dehydrogenase: iolA (LMOSLCC2755_0381).
  L-Isoleucine <=> (S)-3-Methyl-2-oxopentanoic acid. L-Isoleucine + 2-Oxoglutarate <=> (S)-3-Methyl-2-oxopentanoic acid + L-Glutamate (R02199, EC 2.6.1.42). Catalysed by branched-chain amino acid aminotransferase: ilvE.
